SRR22360815_bin.18 (ParkinsonLab/Chicken_microbiome): glycogen degradation I
Organism: an organism or community that the file does not name
5 reactions and 1 gene.
The model file names no subsystems; reactions are grouped by the subsystem or pathway that their identifiers have in BiGG, VMH, KEGG or MetaCyc, so a group may be only a fragment of its pathway.

- Glucose-1-phosphate <-> D-glucose-6-phosphate in the cytosol. alpha-D-Glucose 1-phosphate 1,6-phosphomutase (EC 5.4.2.2, 2.7.5.1), encoded by k141_113151_338_1705.
- Ribose 1-phosphate <-> ribose-5-phosphate in the cytosol. D-Ribose 1,5-phosphomutase (EC 5.4.2.2, 2.7.5.1), encoded by k141_113151_338_1705.
- alpha-D-Hexose 1-phosphate <-> alpha-D-Hexose 6-phosphate in the cytosol. alpha-D-Hexose 1-phosphate 1,6-phosphomutase (EC 5.4.2.2, 2.7.5.1), encoded by k141_113151_338_1705.
- Glucose-1-phosphate <-> beta-D-Glucose 6-phosphate in the cytosol. alpha-D-glucose 1,6-phosphomutase (EC 5.4.2.2, 2.7.5.1), encoded by k141_113151_338_1705.
- Ribose 1-phosphate <-> alpha-D-Ribose 5-phosphate in the cytosol. D-Ribose 1,5-phosphomutase (EC 5.4.2.2, 2.7.5.1), encoded by k141_113151_338_1705.